Organism: Saccharomyces cerevisiae
Category: Metabolic

Description
The biosynthesis of cardiolipin (CL) begins in the endoplasmic reticulum. Glycerone phosphate interacts with an NADPH resulting in the release of NADP and glycerol 3-phosphate. Glycerol 3-phosphate reacts with glycerol-3-phosphate O-acyltransferase resulting in the release of 1-acyl-sn-glycerol 3-phosphate (lysophosphatidic acid or LysoPA). The resulting compound reacts with an acyl-CoA via lysophosphatidate acyltransferase, resulting in the release of a phosphatidic acid (PA or 1,2-diacyl-sn-glycerol 3-phosphate). Phosphatidic acid is transported to the mitochondrial outer membrane. Once in, it gets transported into the mitochondrial inner membrane. The phosphatidic acid reacts with cytidine triphosphate through a phosphatidate cytidyltransferase resulting in the release of a CDP-diacylglycerol (CDP-DG). The resulting compound reacts with a glycerol 3-phosphate through a CDP-diacylglycerol-glycerol-3-phosphate 3-phosphatidyltransferase resulting in the release of cytidine monophosphate and phosphatidylglycerophosphate (PGP). PGP reacts with phosphatidylglycerophosphatase GEP4 resulting in the release of phosphatidylglycerol (PG). PG reacts with a CDP-DG through a cardiolipin synthase resulting in the release of CL and cytidine monophosphate. Cardiolipin remodelling begins with the removal of an acyl chain to form 1-monolysocardiolipin (1-MLCL) via the lipase Cld1p. This is followed by the enzyme Taz1p transferring an acyl chain from a phospholipid (e.g. phosphatidylcholine) to reform cardiolipin.

Proteins
Glycerol-3-phosphate O-acyltransferase 2 (GPT2, P36148); Glycerol-3-phosphate O-acyltransferase 1 (SCT1, P32784); acyl-CoA:lyso-phospholipid acyltransferase (ALE1, Q08548); Probable 1-acyl-sn-glycerol-3-phosphate acyltransferase (SLC1, P33333); Lipase 4 (TGL4, P36165); Lysophosphatidic acid:oleoyl-CoA acyltransferase 1 (LOA1, Q06508); Lipase 5 (TGL5, Q12043); CDP-diacylglycerol--glycerol-3-phosphate 3-phosphatidyltransferase (PGS1, P25578); Phosphatidate cytidylyltransferase, mitochondrial (TAM41, P53230); Phosphatidylglycerophosphatase GEP4, mitochondrial (GEP4, P38812); Protein UPS1, mitochondrial (UPS1, Q05776); Mitochondrial distribution and morphology protein 34 (MDM34, P53083); Phosphatidate cytidylyltransferase (CDS1, P38221); Mitochondrial distribution and morphology protein 35 (MDM35, O60200); Maintenance of mitochondrial morphology protein 1 (MMM1, P41800); Mitochondrial distribution and morphology protein 10 (MDM10, P18409); Mitochondrial distribution and morphology protein 12 (MDM12, Q92328); Cardiolipin synthase (CMP-forming) (CRD1, Q07560); lipase Cldp1 (CENPK1137D_3078, N1P9W4); transacylase Taz1p (CENPK1137D_1833, N1NWI7)

Metabolites
(2E)-Hexadecenoyl-CoA; 1-MLCL(0:0/16:0/16:0/16:0); 1-palmitoylglycerol 3-phosphate; 2-MLCL(16:0/16:0/16:0/0:0); CDP-DG(14:0/18:1(11Z)); CDP-DG(20:1(13Z)/20:1(11Z)); CL(14:0/18:1(11Z)/20:1(13Z)/20:1(11Z)); Coenzyme A; Cytidine monophosphate; Cytidine triphosphate; Glycerol 3-phosphate; Glycerone phosphate; Hydrogen Ion; NADP; NADPH; PA(14:0/18:1(11Z)); PG(14:0/18:1(11Z)); PGP(14:0/18:1(11Z)); Palmityl-CoA; Phosphate; Pyrophosphate; Water

Reactions and transport
1. Hydrogen Ion + Glycerone phosphate + NADPH => NADP + Glycerol 3-phosphate
2. (2E)-Hexadecenoyl-CoA + Glycerol 3-phosphate => Coenzyme A + 1-palmitoylglycerol 3-phosphate; catalyst: Glycerol-3-phosphate O-acyltransferase (GPT2, SCT1)
3. Palmityl-CoA + 1-palmitoylglycerol 3-phosphate => Coenzyme A + PA(14:0/18:1(11Z)); catalyst: oleoyl-CoA: lysophosphatidate acyltransferase (LOA1, ALE1, TGL4, SLC1, TGL5)
4. Transport: PA(14:0/18:1(11Z)) [Mitochondrial Outer Membrane] => PA(14:0/18:1(11Z)) [Inner Membrane]; transporter: Ups1/Mdm35p heterodimer (UPS1, MDM35)
5. Transport: PA(14:0/18:1(11Z)) [Endoplasmic Reticulum] => PA(14:0/18:1(11Z)) [Mitochondrial Outer Membrane]; transporter: ERMES COMPLEX (MMM1, MDM12, MDM10, MDM34)
6. Cytidine triphosphate + Hydrogen Ion + PA(14:0/18:1(11Z)) => CDP-DG(14:0/18:1(11Z)) + Pyrophosphate; catalyst: Phosphatidate cytidylyltransferase (CDS1, TAM41); EC 2.7.7.41
7. CDP-DG(14:0/18:1(11Z)) + Glycerol 3-phosphate => Cytidine monophosphate + Hydrogen Ion + PGP(14:0/18:1(11Z)); catalyst: CDP-diacylglycerol--glycerol-3-phosphate 3-phosphatidyltransferase (PGS1); EC 2.7.8.5
8. Water + PGP(14:0/18:1(11Z)) => Phosphate + PG(14:0/18:1(11Z)); catalyst: Phosphatidylglycerophosphatase GEP4, mitochondrial (GEP4); EC 3.1.3.27
9. CDP-DG(20:1(13Z)/20:1(11Z)) + PG(14:0/18:1(11Z)) => Cytidine monophosphate + CL(14:0/18:1(11Z)/20:1(13Z)/20:1(11Z)) + Hydrogen Ion; catalyst: Cardiolipin synthase (CMP-forming) (CRD1); EC 2.7.8.41
10. CL(14:0/18:1(11Z)/20:1(13Z)/20:1(11Z)) => CL(14:0/18:1(11Z)/20:1(13Z)/20:1(11Z)) (the change is not specified)
11. CL(14:0/18:1(11Z)/20:1(13Z)/20:1(11Z)) => 1-MLCL(0:0/16:0/16:0/16:0); catalyst: lipase Cldp1 (CENPK1137D_3078)
12. 1-MLCL(0:0/16:0/16:0/16:0) => 2-MLCL(16:0/16:0/16:0/0:0)
13. 2-MLCL(16:0/16:0/16:0/0:0) => 2-MLCL(16:0/16:0/16:0/0:0) (the change is not specified)
14. 2-MLCL(16:0/16:0/16:0/0:0) => CL(14:0/18:1(11Z)/20:1(13Z)/20:1(11Z)); catalyst: transacylase Taz1p (CENPK1137D_1833)

Pathway: Cardiolipin Biosynthesis CL(14:0/18:1(11Z)/20:1(13Z)/20:1(11Z)) (SMP0008428, PW009286)